One subsystem of KBase model GCF_000022325.1, a genome-scale metabolic model of Caldicellulosiruptor bescii DSM 6725: 3 reactions and 3 genes.
The model file names no subsystems; reactions are grouped by the subsystem or pathway that their identifiers have in BiGG, VMH, KEGG or MetaCyc, so a group may be only a fragment of its pathway.

1. UDP-N-acetylmuramate:L-alanine ligase (ADP-forming), EC 6.3.2.8
   ATP + L-Alanine + UDP-MurNAc -> ADP + Phosphate + H+ + UDP-N-acetylmuramoyl-L-alanine  (cytosol)
   Genes: murC [ATHE_RS12090]

2. UDP-N-acetylmuramoyl-L-alanine:D-glutamate ligase(ADP-forming), EC 6.3.2.9
   ATP + D-Glutamate + UDP-N-acetylmuramoyl-L-alanine -> ADP + Phosphate + H+ + UDP-N-acetylmuramoyl-L-alanyl-D-glutamate  (cytosol)
   Genes: murD [ATHE_RS03885]

3. glutamate racemase, EC 5.1.1.3
   L-Glutamate <-> D-Glutamate  (cytosol)
   Genes: murI [ATHE_RS10240]

Genes: murC, murD, murI

Subsystem: D-Glutamine and D-glutamate metabolism